Sulfur metabolism in Burkholderiales bacterium GJ-E10
Subsystem of KBase model GCF_000828975.1, a genome-scale metabolic model of Burkholderiales bacterium GJ-E10. It holds 3 reactions and 2 genes.
The model file names no subsystems; reactions are grouped by the subsystem or pathway that their identifiers have in BiGG, VMH, KEGG or MetaCyc, so a group may be only a fragment of its pathway.

reaction | equation | compartment | EC | gene rule | PMID
rxn05256_c0: AMP,sulfite:thioredoxin-disulfide oxidoreductase(adenosine-5'-phosphosulfate-forming) | APS + trdrd → AMP + H+ + Sulfite + trdox | cytosol | 1.8.4.10 | E1O_RS14895 | -
rxn00623_c0: hydrogen-sulfide:NADP+ oxidoreductase | 3 H2O + 3 NADP + H2S ⇌ 3 NADPH + 3 H+ + Sulfite | cytosol | 1.8.1.2, 1.8.2.2 | E1O_RS14905 | -
rxn05239_c0: adenosine 3',5'-bisphosphate,sulfite:oxidized-thioredoxin oxidoreductase (3'-phosphoadenosine-5'-phosphosulfate -forming) | 3-phosphoadenylylsulfate + trdrd → Adenosine 3-5-bisphosphate + H+ + Sulfite + trdox | cytosol | 1.8.4.8 | E1O_RS14895 | -